# Metabolic pathways - Halomonas sp. SS10-MC5 (part 5 of 9)
KEGG pathway hcam01100
Organism: Halomonas sp. SS10-MC5 (Prokaryotes > Bacteria > other Gammaproteobacteria > Halomonas)
Genes are placed on KEGG's reference pathway by orthology. The organism may not use every step.

C5 isoprenoid biosynthesis, non-mevalonate pathway (module M00096, partly present)
(7) 1-Hydroxy-2-methyl-2-butenyl 4-diphosphate <=> Isopentenyl diphosphate. 1-Hydroxy-2-methyl-2-butenyl 4-diphosphate + 2 Reduced ferredoxin + 2 H+ <=> Isopentenyl diphosphate + 2 Oxidized ferredoxin + H2O (R05884, EC 1.17.7.4). Catalysed by 4-hydroxy-3-methylbut-2-en-1-yl diphosphate reductase: ispH (I4484_18070).
(8) Isopentenyl diphosphate <=> Dimethylallyl diphosphate. Reaction R01123. No gene is listed for this step.

Pimeloyl-ACP biosynthesis, BioC-BioH pathway, malonyl-ACP => pimeloyl-ACP (module M00572, partly present)
(1) Malonyl-[acyl-carrier protein] <=> Malonyl-[acp] methyl ester. S-Adenosyl-L-methionine + Malonyl-[acyl-carrier protein] <=> S-Adenosyl-L-homocysteine + Malonyl-[acp] methyl ester (R09543, EC 2.1.1.197). Catalysed by malonyl-CoA O-methyltransferase: I4484_13355.
(2) Malonyl-[acp] methyl ester <=> 3-Ketoglutaryl-[acp] methyl ester. Malonyl-[acp] methyl ester + Malonyl-[acyl-carrier protein] <=> 3-Ketoglutaryl-[acp] methyl ester + CO2 + Acyl-carrier protein (R10115, EC 2.3.1.179, 2.3.1.41). Catalysed by 3-oxoacyl-[acyl-carrier-protein] synthase I: fabB; 3-oxoacyl-[acyl-carrier-protein] synthase II: fabF.
(3) 3-Ketoglutaryl-[acp] methyl ester <=> 3-Hydroxyglutaryl-[acp] methyl ester. 3-Ketoglutaryl-[acp] methyl ester + NADPH + H+ <=> 3-Hydroxyglutaryl-[acp] methyl ester + NADP+ (R10116, EC 1.1.1.100). Catalysed by 3-oxoacyl-[acyl-carrier protein] reductase: I4484_03860, fabG, I4484_09425, I4484_11585, I4484_15330, I4484_18845.
(4) 3-Hydroxyglutaryl-[acp] methyl ester <=> Enoylglutaryl-[acp] methyl ester. 3-Hydroxyglutaryl-[acp] methyl ester <=> Enoylglutaryl-[acp] methyl ester + H2O (R10117, EC 4.2.1.59). Catalysed by 3-hydroxyacyl-[acyl-carrier-protein] dehydratase: fabZ.
(5) Enoylglutaryl-[acp] methyl ester <=> Glutaryl-[acp] methyl ester. Reaction R10118. No gene is listed for this step.
(6) Glutaryl-[acp] methyl ester <=> 3-Ketopimeloyl-[acp] methyl ester. Glutaryl-[acp] methyl ester + Malonyl-[acyl-carrier protein] <=> 3-Ketopimeloyl-[acp] methyl ester + CO2 + Acyl-carrier protein (R10119, EC 2.3.1.179, 2.3.1.41). Catalysed by 3-oxoacyl-[acyl-carrier-protein] synthase I: fabB; 3-oxoacyl-[acyl-carrier-protein] synthase II: fabF.
(7) 3-Ketopimeloyl-[acp] methyl ester <=> 3-Hydroxypimeloyl-[acp] methyl ester. 3-Ketopimeloyl-[acp] methyl ester + NADPH + H+ <=> 3-Hydroxypimeloyl-[acp] methyl ester + NADP+ (R10120, EC 1.1.1.100). Catalysed by 3-oxoacyl-[acyl-carrier protein] reductase: I4484_03860, fabG, I4484_09425, I4484_11585, I4484_15330, I4484_18845.
(8) 3-Hydroxypimeloyl-[acp] methyl ester <=> Enoylpimeloyl-[acp] methyl ester. 3-Hydroxypimeloyl-[acp] methyl ester <=> Enoylpimeloyl-[acp] methyl ester + H2O (R10121, EC 4.2.1.59). Catalysed by 3-hydroxyacyl-[acyl-carrier-protein] dehydratase: fabZ.
(9) Enoylpimeloyl-[acp] methyl ester <=> Pimeloyl-[acyl-carrier protein] methyl ester. Reaction R10122. No gene is listed for this step.
(10) Pimeloyl-[acyl-carrier protein] methyl ester <=> Pimeloyl-[acyl-carrier protein]. Pimeloyl-[acyl-carrier protein] methyl ester + H2O <=> Pimeloyl-[acyl-carrier protein] + Methanol (R09725, EC 3.1.1.85). Catalysed by pimeloyl-[acyl-carrier protein] methyl ester esterase: I4484_13350.

Lysine degradation, bacteria, L-lysine => glutarate => succinate/acetyl-CoA (module M00957, partly present)
(1) L-Lysine <=> 5-Aminopentanamide. Reaction R00449. No gene is listed for this step.
(2) 5-Aminopentanamide <=> 5-Aminopentanoate. Reaction R02273. No gene is listed for this step.
(3) 5-Aminopentanoate <=> 5-Oxopentanoate. 5-Aminopentanoate + 2-Oxoglutarate <=> 5-Oxopentanoate + L-Glutamate (R02274, EC 2.6.1.48). Catalysed by 4-aminobutyrate aminotransferase / (S)-3-amino-2-methylpropionate transaminase / 5-aminovalerate transaminase: gabT (I4484_07210).
(4) 5-Oxopentanoate <=> Glutarate. 5-Oxopentanoate + NAD+ + H2O <=> Glutarate + NADH + H+ (R02401, EC 1.2.1.20). Catalysed by succinate-semialdehyde dehydrogenase / glutarate-semialdehyde dehydrogenase: I4484_07215, I4484_13305.
(5) Glutarate + 2-Oxoglutarate <=> (S)-2-Hydroxyglutarate + Succinate. Reaction R12216. No gene is listed for this step.
(6) (S)-2-Hydroxyglutarate <=> 2-Oxoglutarate. (S)-2-Hydroxyglutarate + Quinone <=> 2-Oxoglutarate + Hydroquinone (R12217, EC 1.1.5.13). Catalysed by (S)-2-hydroxyglutarate dehydrogenase: lhgO (I4484_20350).
(7) From the product of step 4: Glutarate <=> Glutaryl-CoA. Glutarate + Succinyl-CoA <=> Glutaryl-CoA + Succinate (R13035, EC 2.8.3.-). Catalysed by glutaryl-CoA transferase: I4484_09945, I4484_18850.
(8) Glutaryl-CoA <=> Crotonoyl-CoA. Glutaryl-CoA + Electron-transferring flavoprotein <=> Crotonoyl-CoA + Reduced electron-transferring flavoprotein + CO2 (R02488, EC 1.3.8.6). Catalysed by glutaryl-CoA dehydrogenase: I4484_09940.
(9) Crotonoyl-CoA <=> (S)-3-Hydroxybutanoyl-CoA. Reaction R03026 (I4484_06370, I4484_16415, fadB), as in step 26 of module M00087.
(10) (S)-3-Hydroxybutanoyl-CoA <=> Acetoacetyl-CoA. Reaction R01975 (fadB, I4484_10625), as in step 27 of module M00087.
(11) Acetoacetyl-CoA <=> Acetyl-CoA. Reaction R00238 (I4484_08045, I4484_18935, I4484_19585, I4484_07875, fadA), as in step 28 of module M00087.

Lysine degradation, bacteria, L-lysine => D-lysine => succinate (module M00960, partly present)
(1) L-Lysine <=> D-Lysine (R00460, EC 5.1.1.10). Catalysed by amino-acid racemase: I4484_03600.
(2) D-Lysine <=> 6-Amino-2-oxohexanoate (R13034). Catalysed by D-lysine oxidase: I4484_03205, I4484_10360.
(3) 6-Amino-2-oxohexanoate <=> Delta1-Piperideine-2-carboxylate. 6-Amino-2-oxohexanoate <=> Delta1-Piperideine-2-carboxylate + H2O (R04175). Non-enzymatic.
(4) Delta1-Piperideine-2-carboxylate <=> L-Pipecolate. Reaction R02203. No gene is listed for this step.
(5) L-Pipecolate <=> (S)-2,3,4,5-Tetrahydropyridine-2-carboxylate. (S)-2,3,4,5-Tetrahydropyridine-2-carboxylate <=> L-Pipecolate (R08414). Catalysed by L-pipecolate oxidase: I4484_09895.
(6) (S)-2,3,4,5-Tetrahydropyridine-2-carboxylate <=> L-2-Aminoadipate 6-semialdehyde. Reaction R02317. No gene is listed for this step.
(7) L-2-Aminoadipate 6-semialdehyde <=> L-2-Aminoadipate (R13037). Catalysed by L-aminoadipate-semialdehyde dehydrogenase: I4484_09900.
(8) L-2-Aminoadipate <=> 2-Oxoadipate. L-2-Aminoadipate + 2-Oxoglutarate <=> 2-Oxoadipate + L-Glutamate (R01939, EC 2.6.1.39). Catalysed by 2-aminoadipate transaminase: I4484_09860.
(9) 2-Oxoadipate <=> (R)-2-Hydroxyglutarate. 2-Oxoadipate + Oxygen <=> (R)-2-Hydroxyglutarate + CO2 (R13011, EC 1.13.11.93). Catalysed by 2-oxoadipate dioxygenase/decarboxylase: I4484_09865.
(10) (R)-2-Hydroxyglutarate <=> 2-Oxoglutarate (R13036, EC 1.1.-.-). Catalysed by (R)-2-hydroxyglutarate dehydrogenase: I4484_14495.
(11) 2-Oxoglutarate <=> Succinate. Reaction R12216. No gene is listed for this step.

NAD biosynthesis, tryptophan => quinolinate => NAD (module M00912, partly present)
(1) L-Tryptophan <=> L-Formylkynurenine. L-Tryptophan + Oxygen <=> L-Formylkynurenine (R00678, EC 1.13.11.11). Catalysed by tryptophan 2,3-dioxygenase: kynA (I4484_16940).
(2) L-Formylkynurenine <=> L-Kynurenine. L-Formylkynurenine + H2O <=> Formate + L-Kynurenine (R01959, EC 3.5.1.9). Catalysed by arylformamidase: I4484_15245; arylformamidase: kynB (I4484_16935).
(3) L-Kynurenine <=> 3-Hydroxy-L-kynurenine. Reaction R01960. No gene is listed for this step.
(4) 3-Hydroxy-L-kynurenine <=> 3-Hydroxyanthranilate. 3-Hydroxy-L-kynurenine + H2O <=> 3-Hydroxyanthranilate + L-Alanine (R02668, EC 3.7.1.3). Catalysed by kynureninase: kynU (I4484_16930).
(5) 3-Hydroxyanthranilate <=> 2-Amino-3-carboxymuconate semialdehyde. Reaction R02665. No gene is listed for this step.
(6) 2-Amino-3-carboxymuconate semialdehyde <=> Quinolinate. Quinolinate + H2O <=> 2-Amino-3-carboxymuconate semialdehyde (R04293). Non-enzymatic.
(7) Quinolinate <=> Nicotinate D-ribonucleotide. Reaction R03348 (I4484_04295), as in step 3 of module M00115.
(8) Nicotinate D-ribonucleotide <=> Deamino-NAD+. Reaction R03005 (nadD, I4484_11130), as in step 4 of module M00115.
(9) Deamino-NAD+ <=> NAD+. Reaction R00189 (nadE), as in step 5 of module M00115. Alternatively: Reaction R00257 (I4484_18540), as in step 5 of module M00115.

Thiamine biosynthesis, prokaryotes, AIR (+ DXP/glycine) => TMP/TPP (module M00895, partly present)
(1) Sulfur-carrier protein <=> Adenylyl-[sulfur-carrier protein]. Reaction R07459. No gene is listed for this step.
(2) Adenylyl-[sulfur-carrier protein] <=> Thiocarboxy-[sulfur-carrier protein]. [Enzyme]-S-sulfanylcysteine + Adenylyl-[sulfur-carrier protein] + Reduced acceptor <=> AMP + Thiocarboxy-[sulfur-carrier protein] + [Enzyme]-cysteine + Acceptor (R07461, EC 2.8.1.4). Catalysed by tRNA uracil 4-sulfurtransferase: thiI (I4484_12065).
(3) New starting compound: Glycine <=> Iminoglycine. Glycine + Oxygen <=> Iminoglycine + Hydrogen peroxide (R07463, EC 1.4.3.19). Catalysed by glycine oxidase: thiO (I4484_06270).
(4) 1-Deoxy-D-xylulose 5-phosphate + Iminoglycine + Thiocarboxy-[sulfur-carrier protein] <=> 2-[(2R,5Z)-2-Carboxy-4-methylthiazol-5(2H)-ylidene]ethyl phosphate. 1-Deoxy-D-xylulose 5-phosphate + Iminoglycine + Thiocarboxy-[sulfur-carrier protein] <=> 2-[(2R,5Z)-2-Carboxy-4-methylthiazol-5(2H)-ylidene]ethyl phosphate + Sulfur-carrier protein + 2 H2O (R10247, EC 2.8.1.10). Catalysed by thiazole synthase: I4484_20000.
(5) 2-[(2R,5Z)-2-Carboxy-4-methylthiazol-5(2H)-ylidene]ethyl phosphate <=> 2-(2-Carboxy-4-methylthiazol-5-yl)ethyl phosphate. Reaction R09977. No gene is listed for this step.
(6) New starting compound: Aminoimidazole ribotide <=> 4-Amino-2-methyl-5-(phosphooxymethyl)pyrimidine. Aminoimidazole ribotide + S-Adenosyl-L-methionine <=> 4-Amino-2-methyl-5-(phosphooxymethyl)pyrimidine + 5'-Deoxyadenosine + L-Methionine + Formate + CO (R03472, EC 4.1.99.17). Catalysed by phosphomethylpyrimidine synthase: thiC (I4484_06300).
(7) 4-Amino-2-methyl-5-(phosphooxymethyl)pyrimidine <=> 4-Amino-5-hydroxymethyl-2-methylpyrimidine diphosphate. ATP + 4-Amino-2-methyl-5-(phosphooxymethyl)pyrimidine <=> ADP + 4-Amino-5-hydroxymethyl-2-methylpyrimidine diphosphate (R04509, EC 2.7.4.7). Catalysed by hydroxymethylpyrimidine/phosphomethylpyrimidine kinase: thiD (I4484_19920).
(8) 4-Amino-5-hydroxymethyl-2-methylpyrimidine diphosphate + 2-(2-Carboxy-4-methylthiazol-5-yl)ethyl phosphate <=> Thiamin monophosphate. 4-Amino-5-hydroxymethyl-2-methylpyrimidine diphosphate + 2-(2-Carboxy-4-methylthiazol-5-yl)ethyl phosphate <=> Thiamin monophosphate + Diphosphate + CO2 (R10712, EC 2.5.1.3). Catalysed by thiamine-phosphate pyrophosphorylase: thiE (I4484_01575).
(9) Thiamin monophosphate <=> Thiamin diphosphate. ATP + Thiamin monophosphate <=> ADP + Thiamin diphosphate (R00617, EC 2.7.4.16). Catalysed by thiamine-monophosphate kinase: thiL (I4484_15350).

PreQ1 biosynthesis, GTP => 7-Aminomethyl-7-deazaguanine (module M00988, partly present)
(1) GTP <=> Formamidopyrimidine nucleoside triphosphate. Reaction R00428 (folE), as in step 1 of module M00126.
(2) Formamidopyrimidine nucleoside triphosphate <=> 2,5-Diaminopyrimidine nucleoside triphosphate. Reaction R05046 (folE), as in step 2 of module M00126.
(3) 2,5-Diaminopyrimidine nucleoside triphosphate <=> 2,5-Diamino-6-(5'-triphosphoryl-3',4'-trihydroxy-2'-oxopentyl)-amino-4-oxopyrimidine. Reaction R05048 (folE), as in step 3 of module M00126.
(4) 2,5-Diamino-6-(5'-triphosphoryl-3',4'-trihydroxy-2'-oxopentyl)-amino-4-oxopyrimidine <=> 7,8-Dihydroneopterin 3'-triphosphate. Reaction R04639 (folE), as in step 4 of module M00126.
(5) 7,8-Dihydroneopterin 3'-triphosphate <=> 6-Carboxy-5,6,7,8-tetrahydropterin. Reaction R09959. No gene is listed for this step.
(6) 6-Carboxy-5,6,7,8-tetrahydropterin <=> 7-Carboxy-7-carbaguanine. 6-Carboxy-5,6,7,8-tetrahydropterin <=> 7-Carboxy-7-carbaguanine + Ammonia (R10002, EC 4.3.99.3). Catalysed by 7-carboxy-7-deazaguanine synthase: queE (I4484_10010).
(7) 7-Carboxy-7-carbaguanine <=> 7-Cyano-7-carbaguanine. 2 ATP + Ammonia + 7-Carboxy-7-carbaguanine <=> 2 AMP + 2 Diphosphate + 7-Cyano-7-carbaguanine (R09978, EC 6.3.4.20). Catalysed by 7-cyano-7-deazaguanine synthase: queC (I4484_10015).
(8) 7-Cyano-7-carbaguanine <=> 7-Aminomethyl-7-carbaguanine. 7-Aminomethyl-7-carbaguanine + 2 NADP+ <=> 7-Cyano-7-carbaguanine + 2 NADPH + 2 H+ (R07605, EC 1.7.1.13). Catalysed by 7-cyano-7-deazaguanine reductase: queF (I4484_07490).

De novo pyrimidine biosynthesis, glutamine (+ PRPP) => UMP (module M00051, partly present)
(1) L-Glutamine <=> Carbamoyl phosphate. 2 ATP + L-Glutamine + HCO3- + H2O <=> 2 ADP + Orthophosphate + L-Glutamate + Carbamoyl phosphate (R00575, EC 6.3.5.5). Catalysed by carbamoyl-phosphate synthase large subunit: carB (I4484_19675); carbamoyl-phosphate synthase small subunit: carA (I4484_19680).
(2) Carbamoyl phosphate <=> N-Carbamoyl-L-aspartate. Carbamoyl phosphate + L-Aspartate <=> Orthophosphate + N-Carbamoyl-L-aspartate (R01397, EC 2.1.3.2). Catalysed by aspartate carbamoyltransferase catalytic subunit: I4484_00245.
(3) N-Carbamoyl-L-aspartate <=> (S)-Dihydroorotate. (S)-Dihydroorotate + H2O <=> N-Carbamoyl-L-aspartate (R01993, EC 3.5.2.3). Catalysed by dihydroorotase: pyrC (I4484_10370).
(4) (S)-Dihydroorotate <=> Orotate. (S)-Dihydroorotate + Quinone <=> Orotate + Hydroquinone (R01868, EC 1.3.5.2). Catalysed by dihydroorotate dehydrogenase: I4484_07395, I4484_16050.
(5) Orotate + 5-Phospho-alpha-D-ribose 1-diphosphate <=> Orotidine 5'-phosphate. Orotidine 5'-phosphate + Diphosphate <=> Orotate + 5-Phospho-alpha-D-ribose 1-diphosphate (R01870, EC 2.4.2.10). Catalysed by orotate phosphoribosyltransferase: pyrE (I4484_20375).
(6) Orotidine 5'-phosphate <=> UMP. Orotidine 5'-phosphate <=> UMP + CO2 (R00965, EC 4.1.1.23). Catalysed by orotidine-5'-phosphate decarboxylase: pyrF (I4484_12860).

Tyrosine degradation, tyrosine => homogentisate (module M00044, partly present)
(1) L-Tyrosine <=> 3-(4-Hydroxyphenyl)pyruvate. L-Tyrosine + 2-Oxoglutarate <=> 3-(4-Hydroxyphenyl)pyruvate + L-Glutamate (R00734, EC 2.6.1.1, 2.6.1.9). Catalysed by aspartate aminotransferase: I4484_12875; histidinol-phosphate aminotransferase: I4484_10320, I4484_19435.
(2) 3-(4-Hydroxyphenyl)pyruvate <=> Homogentisate. 3-(4-Hydroxyphenyl)pyruvate + Oxygen <=> Homogentisate + CO2 (R02521, EC 1.13.11.27). Catalysed by 4-hydroxyphenylpyruvate dioxygenase: hppD (I4484_09495).
(3) Homogentisate <=> 4-Maleylacetoacetate. Homogentisate + Oxygen <=> 4-Maleylacetoacetate (R02519, EC 1.13.11.5). Catalysed by homogentisate 1,2-dioxygenase: I4484_00495.
(4) 4-Maleylacetoacetate <=> 4-Fumarylacetoacetate (R03181, EC 5.2.1.2). Catalysed by maleylacetoacetate isomerase: maiA (I4484_00485).
(5) 4-Fumarylacetoacetate <=> Acetoacetate + Fumarate. Acetoacetate + Fumarate <=> 4-Fumarylacetoacetate + H2O (R01364, EC 3.7.1.2). Catalysed by fumarylacetoacetate (FAA) hydrolase: I4484_00490.

Trehalose biosynthesis, D-glucose-1P => trehalose (module M00565, partly present)
(1) D-Glucose 1-phosphate <=> ADP-glucose. Reaction R00948. No gene is listed for this step.
(2) ADP-glucose <=> Amylose. ADP-glucose + Amylose <=> ADP + Amylose (R02421, EC 2.4.1.21). Catalysed by starch synthase: glgA (I4484_15755).
(3) Amylose <=> Starch (R02110, EC 2.4.1.18). Catalysed by 1,4-alpha-glucan branching enzyme: glgB (I4484_15795).
(4) Starch <=> Maltodextrin. Starch + n H2O <=> (n+1) Maltodextrin (R11261, EC 3.2.1.68). Catalysed by isoamylase: glgX (I4484_15780).
(5) Maltodextrin <=> 1-alpha-D-[(1->4)-alpha-D-Glucosyl](n-1)-alpha-D-glucopyranoside (R01824, EC 5.4.99.15). Catalysed by (1->4)-alpha-D-glucan 1-alpha-D-glucosylmutase: treY (I4484_15770).
(6) 1-alpha-D-[(1->4)-alpha-D-Glucosyl](n-1)-alpha-D-glucopyranoside <=> alpha,alpha-Trehalose. 1-alpha-D-[(1->4)-alpha-D-Glucosyl](n-1)-alpha-D-glucopyranoside + H2O <=> alpha,alpha-Trehalose + Maltodextrin (R11256, EC 3.2.1.141). Catalysed by maltooligosyltrehalose trehalohydrolase: treZ (I4484_15760).

Pyrimidine degradation, uracil => beta-alanine, thymine => 3-aminoisobutanoate (module M00046, partly present)
(1) Uracil <=> 5,6-Dihydrouracil. Reaction R00978 or R00977. No gene is listed for this step.
(2) 5,6-Dihydrouracil <=> 3-Ureidopropionate. 5,6-Dihydrouracil + H2O <=> 3-Ureidopropionate (R02269, EC 3.5.2.2). Catalysed by dihydropyrimidinase: hydA (I4484_16250).
(3) 3-Ureidopropionate <=> beta-Alanine. 3-Ureidopropionate + H2O <=> beta-Alanine + CO2 + Ammonia (R00905, EC 3.5.1.6). Catalysed by beta-ureidopropionase / N-carbamoyl-L-amino-acid hydrolase: I4484_05260.
(4) New starting compound: Thymine <=> (R)-5,6-Dihydrothymine. Reaction R01415 or R11026. No gene is listed for this step.
(5) (R)-5,6-Dihydrothymine <=> (R)-3-Ureidoisobutyrate. (R)-5,6-Dihydrothymine + H2O <=> (R)-3-Ureidoisobutyrate (R03055, EC 3.5.2.2). Catalysed by dihydropyrimidinase: hydA.
(6) (R)-3-Ureidoisobutyrate <=> (R)-3-Amino-2-methylpropanoate. (R)-3-Ureidoisobutyrate + H2O <=> (R)-3-Amino-2-methylpropanoate + CO2 + Ammonia (R04666, EC 3.5.1.6). Catalysed by beta-ureidopropionase / N-carbamoyl-L-amino-acid hydrolase: I4484_05260.

Glucuronate degradation, glucuronate => pyruvate + glyceraldehyde-3P (module M00061, partly present)
(1) D-Glucuronate <=> D-Fructuronate (R01482, EC 5.3.1.12). Catalysed by glucuronate isomerase: uxaC (I4484_06060).
(2) D-Fructuronate <=> D-Mannonate. D-Mannonate + NAD+ <=> D-Fructuronate + NADH + H+ (R02454, EC 1.1.1.57). Catalysed by fructuronate reductase: I4484_06070.
(3) D-Mannonate <=> 2-Dehydro-3-deoxy-D-gluconate. D-Mannonate <=> 2-Dehydro-3-deoxy-D-gluconate + H2O (R05606, EC 4.2.1.8). Catalysed by mannonate dehydratase: uxuA (I4484_06075); mannonate dehydratase: I4484_06065.
(4) 2-Dehydro-3-deoxy-D-gluconate <=> 2-Dehydro-3-deoxy-6-phospho-D-gluconate. Reaction R01541. No gene is listed for this step.
(5) 2-Dehydro-3-deoxy-6-phospho-D-gluconate <=> Pyruvate + D-Glyceraldehyde 3-phosphate. Reaction R05605 (I4484_15610), as in step 4 of module M00008.

Assimilatory sulfate reduction, sulfate => H2S (module M00176, partly present)
(1) Sulfate <=> Adenylyl sulfate. ATP + Sulfate <=> Diphosphate + Adenylyl sulfate (R00529, EC 2.7.7.4). Catalysed by bifunctional enzyme CysN/CysC: cysN (I4484_11800); sulfate adenylyltransferase subunit 1: cysN (I4484_15025); sulfate adenylyltransferase subunit 2: cysD (I4484_11805), cysD (I4484_15030).
(2) Adenylyl sulfate <=> 3'-Phosphoadenylyl sulfate. ATP + Adenylyl sulfate <=> ADP + 3'-Phosphoadenylyl sulfate (R00509, EC 2.7.1.25). Catalysed by bifunctional enzyme CysN/CysC: cysN.
(3) 3'-Phosphoadenylyl sulfate <=> Sulfite. Thioredoxin + 3'-Phosphoadenylyl sulfate <=> Thioredoxin disulfide + Sulfite + Adenosine 3',5'-bisphosphate (R02021, EC 1.8.4.8). Catalysed by phosphoadenosine phosphosulfate reductase: I4484_14455.
(4) Sulfite <=> Hydrogen sulfide. Hydrogen sulfide + 3 NADP+ + 3 H2O <=> Sulfite + 3 NADPH + 3 H+ (R00858, EC 1.8.1.2). Catalysed by sulfite reductase (NADPH) hemoprotein beta-component: I4484_10885.

Purine degradation, xanthine => urea (module M00546, partly present)
(1) Xanthine <=> Urate. Reaction R02103 (xdhA, xdhB), as in step 7 of module M00958.
(2) Urate <=> 5-Hydroxyisourate. Reaction R02106 or R09514. No gene is listed for this step.
(3) 5-Hydroxyisourate <=> 5-Hydroxy-2-oxo-4-ureido-2,5-dihydro-1H-imidazole-5-carboxylate. 5-Hydroxyisourate + H2O <=> 5-Hydroxy-2-oxo-4-ureido-2,5-dihydro-1H-imidazole-5-carboxylate (R06601, EC 3.5.2.17). Catalysed by 5-hydroxyisourate hydrolase: uraH (I4484_16360).
(4) 5-Hydroxy-2-oxo-4-ureido-2,5-dihydro-1H-imidazole-5-carboxylate <=> (S)-Allantoin. 5-Hydroxy-2-oxo-4-ureido-2,5-dihydro-1H-imidazole-5-carboxylate <=> (S)-Allantoin + CO2 (R06604, EC 4.1.1.97). Catalysed by 2-oxo-4-hydroxy-4-carboxy-5-ureidoimidazoline decarboxylase: uraD (I4484_16365).
(5) (S)-Allantoin <=> Allantoate. (S)-Allantoin + H2O <=> Allantoate (R02425, EC 3.5.2.5). Catalysed by allantoinase: puuE (I4484_16310).
(6) Allantoate <=> Urea. Reaction R02422. No gene is listed for this step.

Arginine succinyltransferase pathway, arginine => glutamate (module M00879, partly present)
(1) L-Arginine <=> N2-Succinyl-L-arginine. Succinyl-CoA + L-Arginine <=> CoA + N2-Succinyl-L-arginine (R00832, EC 2.3.1.109). Catalysed by arginine N-succinyltransferase: astA (I4484_17550), I4484_17555.
(2) N2-Succinyl-L-arginine <=> N2-Succinyl-L-ornithine. N2-Succinyl-L-arginine + 2 H2O <=> N2-Succinyl-L-ornithine + CO2 + 2 Ammonia (R04189, EC 3.5.3.23). Catalysed by succinylarginine dihydrolase: astB (I4484_17540).
(3) N2-Succinyl-L-ornithine <=> N-Succinyl-L-glutamate 5-semialdehyde. Reaction R04217. No gene is listed for this step.
(4) N-Succinyl-L-glutamate 5-semialdehyde <=> N-Succinyl-L-glutamate. N-Succinyl-L-glutamate 5-semialdehyde + NAD+ + H2O <=> N-Succinyl-L-glutamate + NADH + H+ (R05049, EC 1.2.1.71). Catalysed by succinylglutamic semialdehyde dehydrogenase: astD (I4484_17545).
(5) N-Succinyl-L-glutamate <=> L-Glutamate. N-Succinyl-L-glutamate + H2O <=> L-Glutamate + Succinate (R00411, EC 3.5.1.96). Catalysed by succinylglutamate desuccinylase: I4484_16675.

Phenylalanine biosynthesis, chorismate => phenylpyruvate => phenylalanine (module M00024, partly present)
(1) Chorismate <=> Prephenate (R01715, EC 5.4.99.5). Catalysed by chorismate mutase: aroQ (I4484_03505); chorismate mutase / prephenate dehydratase: pheA (I4484_11955).
(2) Prephenate <=> Phenylpyruvate. Prephenate <=> Phenylpyruvate + H2O + CO2 (R01373, EC 4.2.1.51). Catalysed by chorismate mutase / prephenate dehydratase: pheA.
(3) Phenylpyruvate <=> L-Phenylalanine. L-Phenylalanine + 2-Oxoglutarate <=> Phenylpyruvate + L-Glutamate (R00694, EC 2.6.1.1, 2.6.1.9). Catalysed by aspartate aminotransferase: I4484_12875; histidinol-phosphate aminotransferase: I4484_10320, I4484_19435.

GABA (gamma-Aminobutyrate) shunt (module M00027, partly present)
(1) L-Glutamate <=> 4-Aminobutanoate. Reaction R00261. No gene is listed for this step.
(2) 4-Aminobutanoate <=> Succinate semialdehyde. 4-Aminobutanoate + 2-Oxoglutarate <=> Succinate semialdehyde + L-Glutamate (R01648, EC 2.6.1.19). Catalysed by 4-aminobutyrate aminotransferase / (S)-3-amino-2-methylpropionate transaminase / 5-aminovalerate transaminase: gabT.
(3) Succinate semialdehyde <=> Succinate. Succinate semialdehyde + NAD+ + H2O <=> Succinate + NADH + H+ (R00713, EC 1.2.1.16). Catalysed by succinate-semialdehyde dehydrogenase / glutarate-semialdehyde dehydrogenase: I4484_07215, I4484_13305. Alternatively: Succinate semialdehyde + NADP+ + H2O <=> Succinate + NADPH + H+ (R00714, EC 1.2.1.16, 1.2.1.79). Catalysed by succinate-semialdehyde dehydrogenase / glutarate-semialdehyde dehydrogenase: I4484_07215, I4484_13305.

C10-C20 isoprenoid biosynthesis, bacteria (module M00364, partly present)
(1) Dimethylallyl diphosphate + Isopentenyl diphosphate <=> Geranyl diphosphate. Dimethylallyl diphosphate + Isopentenyl diphosphate <=> Diphosphate + Geranyl diphosphate (R01658, EC 2.5.1.1). Catalysed by geranylgeranyl diphosphate synthase, type II: ispA (I4484_00580).
(2) Geranyl diphosphate + Isopentenyl diphosphate <=> trans,trans-Farnesyl diphosphate. Geranyl diphosphate + Isopentenyl diphosphate <=> Diphosphate + trans,trans-Farnesyl diphosphate (R02003, EC 2.5.1.10). Catalysed by geranylgeranyl diphosphate synthase, type II: ispA.
(3) trans,trans-Farnesyl diphosphate + Isopentenyl diphosphate <=> Geranylgeranyl diphosphate. trans,trans-Farnesyl diphosphate + Isopentenyl diphosphate <=> Diphosphate + Geranylgeranyl diphosphate (R02061, EC 2.5.1.29). Catalysed by geranylgeranyl diphosphate synthase, type II: ispA.

C1-unit interconversion, prokaryotes (module M00140, partly present)
(1) Tetrahydrofolate <=> 5,10-Methylenetetrahydrofolate. Reaction R00945 (I4484_01435, I4484_15440), as in step 4 of module M00975.
(2) 5,10-Methylenetetrahydrofolate <=> 5,10-Methenyltetrahydrofolate. 5,10-Methylenetetrahydrofolate + NADP+ <=> 5,10-Methenyltetrahydrofolate + NADPH (R01220, EC 1.5.1.5). Catalysed by methylenetetrahydrofolate dehydrogenase (NADP+) / methenyltetrahydrofolate cyclohydrolase: folD (I4484_01140), folD (I4484_10390), folD (I4484_17195).
(3) 5,10-Methenyltetrahydrofolate <=> 10-Formyltetrahydrofolate. 5,10-Methenyltetrahydrofolate + H2O <=> 10-Formyltetrahydrofolate + H+ (R01655, EC 3.5.4.9). Catalysed by methylenetetrahydrofolate dehydrogenase (NADP+) / methenyltetrahydrofolate cyclohydrolase: folD.
(4) 10-Formyltetrahydrofolate <=> Tetrahydrofolate. Reaction R00943. No gene is listed for this step.

C4-dicarboxylic acid cycle, phosphoenolpyruvate carboxykinase type (module M00170, partly present)
(1) Phosphoenolpyruvate <=> Oxaloacetate. Reaction R00345 (ppc), as in step 3 of module M00173.
(2) Oxaloacetate <=> L-Aspartate. L-Aspartate + 2-Oxoglutarate <=> Oxaloacetate + L-Glutamate (R00355, EC 2.6.1.1). Catalysed by aspartate aminotransferase: I4484_12875.
(3) L-Aspartate <=> Oxaloacetate. Reaction R00355 (I4484_12875), as in step 2 of module M00170.
(4) Oxaloacetate <=> Phosphoenolpyruvate. ATP + Oxaloacetate <=> ADP + Phosphoenolpyruvate + CO2 (R00341, EC 4.1.1.49). Catalysed by phosphoenolpyruvate carboxykinase (ATP): I4484_15280.

Isoleucine biosynthesis, pyruvate => 2-oxobutanoate (module M00535, partly present)
(1) Pyruvate <=> (R)-2-Methylmalate. Reaction R07399. No gene is listed for this step.
(2) (R)-2-Methylmalate <=> 2-Methylmaleate. (R)-2-Methylmalate <=> 2-Methylmaleate + H2O (R03896, EC 4.2.1.35). Catalysed by 3-isopropylmalate/(R)-2-methylmalate dehydratase large subunit: leuC; 3-isopropylmalate/(R)-2-methylmalate dehydratase small subunit: leuD.
(3) 2-Methylmaleate <=> D-erythro-3-Methylmalate. 2-Methylmaleate + H2O <=> D-erythro-3-Methylmalate (R03898, EC 4.2.1.35). Catalysed by 3-isopropylmalate/(R)-2-methylmalate dehydratase large subunit: leuC; 3-isopropylmalate/(R)-2-methylmalate dehydratase small subunit: leuD.
(4) D-erythro-3-Methylmalate <=> 2-Oxobutanoate. 2-Oxobutanoate + CO2 + NADH + H+ <=> D-erythro-3-Methylmalate + NAD+ (R00994, EC 1.1.1.85). Catalysed by 3-isopropylmalate dehydrogenase: leuB.

Galacturonate degradation, bacteria, galacturonate => pyruvate + glyceraldehyde-3P (module M00631, partly present)
(1) D-Galacturonate <=> D-Tagaturonate (R01983, EC 5.3.1.12). Catalysed by glucuronate isomerase: uxaC.
(2) D-Tagaturonate <=> D-Altronate. Reaction R02555. No gene is listed for this step.
(3) D-Altronate <=> 2-Dehydro-3-deoxy-D-gluconate. D-Altronate <=> 2-Dehydro-3-deoxy-D-gluconate + H2O (R01540, EC 4.2.1.7). Catalysed by altronate hydrolase: I4484_11545.
(4) 2-Dehydro-3-deoxy-D-gluconate <=> 2-Dehydro-3-deoxy-6-phospho-D-gluconate. Reaction R01541. No gene is listed for this step.
(5) 2-Dehydro-3-deoxy-6-phospho-D-gluconate <=> Pyruvate + D-Glyceraldehyde 3-phosphate. Reaction R05605 (I4484_15610), as in step 4 of module M00008.

Cysteine biosynthesis, methionine => cysteine (module M00609, partly present)
(1) L-Methionine <=> S-Adenosyl-L-methionine. Orthophosphate + Diphosphate + S-Adenosyl-L-methionine <=> ATP + L-Methionine + H2O (R00177, EC 2.5.1.6). Catalysed by S-adenosylmethionine synthetase: I4484_01970.
(2) S-Adenosyl-L-methionine <=> S-Adenosyl-L-homocysteine. Reaction R10404. No gene is listed for this step.
(3) S-Adenosyl-L-homocysteine <=> S-Ribosyl-L-homocysteine. S-Adenosyl-L-homocysteine + H2O <=> S-Ribosyl-L-homocysteine + Adenine (R00194, EC 3.2.2.9). Catalysed by adenosylhomocysteine nucleosidase: mtnN (I4484_10380), I4484_17110.
(4) S-Ribosyl-L-homocysteine <=> L-Homocysteine. S-Ribosyl-L-homocysteine <=> (S)-4,5-Dihydroxypentane-2,3-dione + L-Homocysteine (R01291, EC 4.4.1.21). Catalysed by S-ribosylhomocysteine lyase: I4484_10385.
(5) L-Homocysteine <=> L-Cystathionine. Reaction R10305. No gene is listed for this step.
(6) L-Cystathionine <=> L-Cysteine. Reaction R01001. No gene is listed for this step.

Thiamine salvage pathway, HMP/HET => TMP (module M00899, partly present)
(1) 5-(2-Hydroxyethyl)-4-methylthiazole <=> 4-Methyl-5-(2-phosphooxyethyl)thiazole. Reaction R04448. No gene is listed for this step.
(2) New starting compound: 4-Amino-5-hydroxymethyl-2-methylpyrimidine <=> 4-Amino-2-methyl-5-(phosphooxymethyl)pyrimidine. ATP + 4-Amino-5-hydroxymethyl-2-methylpyrimidine <=> ADP + 4-Amino-2-methyl-5-(phosphooxymethyl)pyrimidine (R03471, EC 2.7.1.49). Catalysed by hydroxymethylpyrimidine/phosphomethylpyrimidine kinase: thiD.
(3) 4-Amino-2-methyl-5-(phosphooxymethyl)pyrimidine <=> 4-Amino-5-hydroxymethyl-2-methylpyrimidine diphosphate. Reaction R04509 (thiD), as in step 7 of module M00895.
(4) 4-Amino-5-hydroxymethyl-2-methylpyrimidine diphosphate + 4-Methyl-5-(2-phosphooxyethyl)thiazole <=> Thiamin monophosphate. 4-Amino-5-hydroxymethyl-2-methylpyrimidine diphosphate + 4-Methyl-5-(2-phosphooxyethyl)thiazole <=> Diphosphate + Thiamin monophosphate (R03223, EC 2.5.1.3). Catalysed by thiamine-phosphate pyrophosphorylase: thiE.

Dimethylsulfoniopropionate (DMSP) degradation, demethylation pathway, DMSP => methanethiol (module M00990, partly present)
(1) S,S-Dimethyl-beta-propiothetin <=> 3-(Methylthio)propanoate. Reaction R10333. No gene is listed for this step.
(2) 3-(Methylthio)propanoate <=> 3-(Methylthio)propanoyl-CoA. ATP + 3-(Methylthio)propanoate + CoA <=> AMP + Diphosphate + 3-(Methylthio)propanoyl-CoA (R10820, EC 6.2.1.44). Catalysed by 3-(methylthio)propionyl---CoA ligase: I4484_06360, I4484_17150.
(3) 3-(Methylthio)propanoyl-CoA <=> 3-(Methylthio)acryloyl-CoA. 3-(Methylthio)propanoyl-CoA + Acceptor <=> 3-(Methylthio)acryloyl-CoA + Reduced acceptor (R11130, EC 1.3.99.41). Catalysed by 3-(methylsulfanyl)propanoyl-CoA dehydrogenase: I4484_06355, I4484_08070, I4484_18925.
(4) 3-(Methylthio)acryloyl-CoA <=> Methanethiol + Acetaldehyde. 3-(Methylthio)acryloyl-CoA + 2 H2O <=> Acetaldehyde + Methanethiol + CoA + CO2 (R10936, EC 4.2.1.155). Catalysed by (methylthio)acryloyl-CoA hydratase: I4484_18915.

UDP-ManNAc3NAcA biosynthesis, UDP-GlcNAc => UDP-ManNAc3NAcA (module M01035, partly present)
(1) UDP-N-acetyl-alpha-D-glucosamine <=> UDP-N-acetyl-2-amino-2-deoxy-D-glucuronate. UDP-N-acetyl-alpha-D-glucosamine + 2 NAD+ + H2O <=> UDP-N-acetyl-2-amino-2-deoxy-D-glucuronate + 2 NADH + 2 H+ (R00421, EC 1.1.1.136). Catalysed by UDP-N-acetyl-D-glucosamine dehydrogenase: I4484_11340.
(2) UDP-N-acetyl-2-amino-2-deoxy-D-glucuronate <=> UDP-2-acetamido-2-deoxy-alpha-D-ribo-hex-3-uluronate. UDP-N-acetyl-2-amino-2-deoxy-D-glucuronate + NAD+ <=> UDP-2-acetamido-2-deoxy-alpha-D-ribo-hex-3-uluronate + NADH + H+ (R10140, EC 1.1.1.335). Catalysed by UDP-N-acetyl-2-amino-2-deoxyglucuronate dehydrogenase: I4484_08290, I4484_11335.
(3) UDP-2-acetamido-2-deoxy-alpha-D-ribo-hex-3-uluronate <=> UDP-2-acetamido-3-amino-2,3-dideoxy-alpha-D-glucuronate. UDP-2-acetamido-2-deoxy-alpha-D-ribo-hex-3-uluronate + L-Glutamate <=> UDP-2-acetamido-3-amino-2,3-dideoxy-alpha-D-glucuronate + 2-Oxoglutarate (R10141, EC 2.6.1.98). Catalysed by UDP-2-acetamido-2-deoxy-ribo-hexuluronate aminotransferase: I4484_11325.
(4) UDP-2-acetamido-3-amino-2,3-dideoxy-alpha-D-glucuronate <=> UDP-2,3-diacetamido-2,3-dideoxy-alpha-D-glucuronate. Reaction R10100. No gene is listed for this step.
(5) UDP-2,3-diacetamido-2,3-dideoxy-alpha-D-glucuronate <=> UDP-2,3-diacetamido-2,3-dideoxy-alpha-D-mannuronate. Reaction R09600. No gene is listed for this step.

CMP-Pse5Ac7Ac biosynthesis, UDP-GlcNAc => CMP-Pse5Ac7Ac (module M01007, partly present)
(1) UDP-N-acetyl-alpha-D-glucosamine <=> UDP-2-acetamido-2,6-dideoxy-beta-L-arabino-hexos-4-ulose. UDP-N-acetyl-alpha-D-glucosamine <=> UDP-2-acetamido-2,6-dideoxy-beta-L-arabino-hexos-4-ulose + H2O (R09697, EC 4.2.1.115). Catalysed by UDP-N-acetylglucosamine 4,6-dehydratase: pseB (I4484_11795).
(2) UDP-2-acetamido-2,6-dideoxy-beta-L-arabino-hexos-4-ulose <=> UDP-4-amino-4,6-dideoxy-N-acetyl-beta-L-altrosamine. Reaction R09825. No gene is listed for this step.
(3) UDP-4-amino-4,6-dideoxy-N-acetyl-beta-L-altrosamine <=> UDP-2,4-bis(acetamido)-2,4,6-trideoxy-beta-L-altropyranose. Reaction R09842. No gene is listed for this step.
